One subsystem of Rhodosporidium toruloides-GEM_v1.3.0 (SysBioChalmers/MESBcourse), a genome-scale metabolic model of Rhodotorula toruloides NP11: 6 reactions and 4 genes.
The model file names no subsystems; reactions are grouped by the subsystem or pathway that their identifiers have in BiGG, VMH, KEGG or MetaCyc, so a group may be only a fragment of its pathway.

1. fatty-acid--CoA ligase (oleate), endoplasmic reticulum membrane
   1.29874 prot_M7X6B9 [cytoplasm] + CoA [endoplasmic reticulum membrane] + ATP [endoplasmic reticulum membrane] + oleate [endoplasmic reticulum membrane] -> oleoyl-CoA [endoplasmic reticulum membrane] + AMP [endoplasmic reticulum membrane] + diphosphate [endoplasmic reticulum membrane]
   Genes: RHTO_00058

2. fatty-acid--CoA ligase (oleate), endoplasmic reticulum membrane
   1.22318 prot_M7WNY8 [cytoplasm] + CoA [endoplasmic reticulum membrane] + ATP [endoplasmic reticulum membrane] + oleate [endoplasmic reticulum membrane] -> oleoyl-CoA [endoplasmic reticulum membrane] + AMP [endoplasmic reticulum membrane] + diphosphate [endoplasmic reticulum membrane]
   Genes: RHTO_04350

3. fatty-acid--CoA ligase (oleate), lipid particle
   1.29874 prot_M7X6B9 [cytoplasm] + CoA [lipid particle] + ATP [lipid particle] + oleate [lipid particle] -> diphosphate [lipid particle] + AMP [lipid particle] + oleoyl-CoA [lipid particle]
   Genes: RHTO_00058

4. fatty-acid--CoA ligase (oleate), lipid particle
   1.22318 prot_M7WNY8 [cytoplasm] + CoA [lipid particle] + ATP [lipid particle] + oleate [lipid particle] -> diphosphate [lipid particle] + AMP [lipid particle] + oleoyl-CoA [lipid particle]
   Genes: RHTO_04350

5. fatty-acid--CoA ligase (oleate), peroxisome
   3.39688 prot_M7X383 [cytoplasm] + ATP [peroxisome] + CoA [peroxisome] + oleate [peroxisome] -> AMP [peroxisome] + diphosphate [peroxisome] + oleoyl-CoA [peroxisome]
   Genes: RHTO_04941

6. fatty-acid--CoA ligase (oleate), peroxisome
   2.50445 prot_M7WW26 [cytoplasm] + ATP [peroxisome] + CoA [peroxisome] + oleate [peroxisome] -> AMP [peroxisome] + diphosphate [peroxisome] + oleoyl-CoA [peroxisome]
   Genes: RHTO_04957

Genes: RHTO_00058, RHTO_04350, RHTO_04941, RHTO_04957

Subsystem: oleate biosynthesis I (plants)